Cardiolipin Biosynthesis CL(18:1(9Z)/22:5(4Z,7Z,10Z,13Z,16Z)/14:0/22:5(4Z,7Z,10Z,13Z,16Z)) (PW217615)

Organism: Homo sapiens
Category: Metabolic

Description:
Cardiolipin (CL) is an important component of the inner mitochondrial membrane where it constitutes about 20% of the total lipid composition. It is essential for the optimal function of numerous enzymes that are involved in mitochondrial energy metabolism (Wikipedia). Cardiolipin biosynthesis occurs mainly in the mitochondria, but there also exists an alternative synthesis route for CDP-diacylglycerol that takes place in the endoplasmic reticulum. This second route may supplement this pathway. All membrane-localized enzymes are coloured dark green in the image. First, dihydroxyacetone phosphate (or glycerone phosphate) from glycolysis is used by the cytosolic enzyme glycerol-3-phosphate dehydrogenase [NAD(+)] to synthesize sn-glycerol 3-phosphate. Second, the mitochondrial outer membrane enzyme glycerol-3-phosphate acyltransferase esterifies an acyl-group to the sn-1 position of sn-glycerol 3-phosphate to form 1-acyl-sn-glycerol 3-phosphate (lysophosphatidic acid or LPA). Third, the enzyme 1-acyl-sn-glycerol-3-phosphate acyltransferase converts LPA into phosphatidic acid (PA or 1,2-diacyl-sn-glycerol 3-phosphate) by esterifying an acyl-group to the sn-2 position of the glycerol backbone. PA is then transferred to the inner mitochondrial membrane to continue cardiolipin synthesis. Fourth, magnesium-dependent phosphatidate cytidylyltransferase catalyzes the conversion of PA into CDP-diacylglycerol. Fifth, CDP-diacylglycerol--glycerol-3-phosphate 3-phosphatidyltransferase synthesizes phosphatidylglycerophosphate (PGP). Sixth, phosphatidylglycerophosphatase and protein-tyrosine phosphatase dephosphorylates PGP to form phosphatidylglycerol (PG). Last, cardiolipin synthase catalyzes the synthesis of cardiolipin by transferring a phosphatidyl group from a second CDP-diacylglycerol to PG. It requires a divalent metal cation cofactor.

Reactions among these elements:
1. Dihydroxyacetone phosphate + NADH => Glycerol 3-phosphate + NAD; catalysed by Glycerol-3-phosphate dehydrogenase [NAD(+)], cytoplasmic (GPD1)
2. Oleoyl-CoA + Glycerol 3-phosphate => Coenzyme A + LysoPA(18:1(9Z)/0:0); catalysed by Glycerol-3-phosphate acyltransferase (GPAM), glycerol-3-phosphate acyltransferase
3. LysoPA(18:1(9Z)/0:0) + Osbondoyl-CoA => PA(18:1(9Z)/22:5(4Z,7Z,10Z,13Z,16Z)) + Coenzyme A; catalysed by 1-Acyl-sn-glycerol-3-phosphate acyltransferase epsilon (AGPAT5)
4. Cytidine triphosphate + PA(18:1(9Z)/22:5(4Z,7Z,10Z,13Z,16Z)) => Pyrophosphate + CDP-DG(18:1(9Z)/22:5(4Z,7Z,10Z,13Z,16Z)); catalysed by Phosphatidate cytidylyltransferase 2 (CDS2)
5. CDP-DG(18:1(9Z)/22:5(4Z,7Z,10Z,13Z,16Z)) + Glycerol 3-phosphate => PGP(18:1(9Z)/22:5(4Z,7Z,10Z,13Z,16Z)) + Cytidine monophosphate; catalysed by CDP-diacylglycerol--glycerol-3-phosphate 3-phosphatidyltransferase, mitochondrial (PGS1)

Proteins:
Glycerol-3-phosphate dehydrogenase [NAD(+)], cytoplasmic (GPD1, P21695); 1-Acyl-sn-glycerol-3-phosphate acyltransferase epsilon (AGPAT5, Q9NUQ2); Phosphatidate cytidylyltransferase 2 (CDS2, O95674); CDP-diacylglycerol--glycerol-3-phosphate 3-phosphatidyltransferase, mitochondrial (PGS1, Q32NB8); Phosphatidylglycerophosphatase and protein-tyrosine phosphatase 1 (PTPMT1, Q8WUK0); Cardiolipin synthase (CRLS1, Q9UJA2); Glycerol-3-phosphate acyltransferase

Genes in the diagram:
GPAM

Metabolites:
CDP-DG(18:1(9Z)/22:5(4Z,7Z,10Z,13Z,16Z)); Coenzyme A; Cytidine monophosphate; Cytidine triphosphate; Dihydroxyacetone phosphate; Glycerol 3-phosphate; Hydrogen Ion; LysoPA(18:1(9Z)/0:0); NAD; NADH; Oleoyl-CoA; Osbondoyl-CoA; PA(18:1(9Z)/22:5(4Z,7Z,10Z,13Z,16Z)); PG(16:0/16:0); PGP(18:1(9Z)/22:5(4Z,7Z,10Z,13Z,16Z)); Phosphate; Pyrophosphate; Water

References:
PMID 16678169, PMID 21173190, PMID 22409430, PMID 18238778, PMID 16460752